A KEGG organism pathway
Organism: Rhodopseudomonas boonkerdii (Prokaryotes > Bacteria > Alphaproteobacteria > Rhodopseudomonas) (part 3 of 8)
Projected from a reference pathway through KEGG orthologs, so not all of it need apply to this organism.

Reaction sequence 25
Step 3: (R)-4'-Phosphopantothenoyl-L-cysteine <=> Pantetheine 4'-phosphate. (R)-4'-Phosphopantothenoyl-L-cysteine <=> Pantetheine 4'-phosphate + CO2 (R03269, EC 4.1.1.36). Catalysed by phosphopantothenoylcysteine decarboxylase / phosphopantothenate---cysteine ligase: coaBC.
Step 4: Pantetheine 4'-phosphate <=> Dephospho-CoA. ATP + Pantetheine 4'-phosphate <=> Diphosphate + Dephospho-CoA (R03035, EC 2.7.7.3). Catalysed by pantetheine-phosphate adenylyltransferase: E0H22_14655.
Step 5: Dephospho-CoA <=> CoA. ATP + Dephospho-CoA <=> ADP + CoA (R00130, EC 2.7.1.24). Catalysed by dephospho-CoA kinase: E0H22_01345.

Reaction sequence 26
Step 1: GTP <=> (8S)-3',8-Cyclo-7,8-dihydroguanosine 5'-triphosphate. GTP + S-Adenosyl-L-methionine + Reduced acceptor <=> (8S)-3',8-Cyclo-7,8-dihydroguanosine 5'-triphosphate + 5'-Deoxyadenosine + L-Methionine + Acceptor (R09394, EC 4.1.99.22). Catalysed by GTP 3',8-cyclase: moaA (E0H22_11065).
Step 2: (8S)-3',8-Cyclo-7,8-dihydroguanosine 5'-triphosphate <=> Precursor Z. (8S)-3',8-Cyclo-7,8-dihydroguanosine 5'-triphosphate + H2O <=> Precursor Z + Diphosphate (R11372, EC 4.6.1.17). Catalysed by cyclic pyranopterin monophosphate synthase: moaC (E0H22_12970).
Step 3: Precursor Z <=> Molybdopterin. Precursor Z + 2 Thiocarboxy-[sulfur-carrier protein] <=> Molybdopterin + 2 Sulfur-carrier protein (R09395, EC 2.8.1.12). Catalysed by molybdopterin synthase catalytic subunit: E0H22_06750.
Step 4: Molybdopterin <=> Adenylated molybdopterin. ATP + Molybdopterin <=> Diphosphate + Adenylated molybdopterin (R09726, EC 2.7.7.75). Catalysed by molybdopterin adenylyltransferase: moaB (E0H22_20365).
Step 5: Adenylated molybdopterin <=> Molybdoenzyme molybdenum cofactor. Adenylated molybdopterin + Molybdate <=> Molybdoenzyme molybdenum cofactor + AMP + H2O (R09735, EC 2.10.1.1). Catalysed by molybdopterin molybdotransferase: E0H22_12940.

Reaction sequence 27
Step 1: IMP <=> N6-(1,2-Dicarboxyethyl)-AMP. GTP + IMP + L-Aspartate <=> GDP + Orthophosphate + N6-(1,2-Dicarboxyethyl)-AMP (R01135, EC 6.3.4.4). Catalysed by adenylosuccinate synthase: E0H22_04795, E0H22_07150.
Step 2: N6-(1,2-Dicarboxyethyl)-AMP <=> AMP. N6-(1,2-Dicarboxyethyl)-AMP <=> Fumarate + AMP (R01083, EC 4.3.2.2). Catalysed by adenylosuccinate lyase: E0H22_10255.
Step 3: AMP <=> ADP. ATP + AMP <=> 2 ADP (R00127, EC 2.7.4.3). Catalysed by adenylate kinase: E0H22_16645.
Step 4: ADP <=> ATP. ATP + NDP <=> ADP + Nucleoside triphosphate (R00331, EC 2.7.4.6). Catalysed by nucleoside-diphosphate kinase: E0H22_12270.

Reaction sequence 28
Step 1: Sulfate <=> Adenylyl sulfate. ATP + Sulfate <=> Diphosphate + Adenylyl sulfate (R00529, EC 2.7.7.4). Catalysed by bifunctional enzyme CysN/CysC: cysC (E0H22_23905); sulfate adenylyltransferase subunit 2: E0H22_23910.
Step 2: Adenylyl sulfate <=> 3'-Phosphoadenylyl sulfate. ATP + Adenylyl sulfate <=> ADP + 3'-Phosphoadenylyl sulfate (R00509, EC 2.7.1.25). Catalysed by bifunctional enzyme CysN/CysC: cysC.
Step 3: 3'-Phosphoadenylyl sulfate <=> Sulfite. Thioredoxin + 3'-Phosphoadenylyl sulfate <=> Thioredoxin disulfide + Sulfite + Adenosine 3',5'-bisphosphate (R02021, EC 1.8.4.8). Catalysed by phosphoadenosine phosphosulfate reductase: E0H22_23915.
Step 4: Sulfite <=> Hydrogen sulfide. Hydrogen sulfide + 3 NADP+ + 3 H2O <=> Sulfite + 3 NADPH + 3 H+ (R00858, EC 1.8.1.2). Catalysed by sulfite reductase (NADPH) flavoprotein alpha-component: E0H22_14200; sulfite reductase (NADPH) hemoprotein beta-component: E0H22_21165.

Reaction sequence 29
Step 1: Glycine + Lipoylprotein <=> [Protein]-S8-aminomethyldihydrolipoyllysine + CO2 (R03425, EC 1.4.4.2). Catalysed by glycine cleavage system P protein (glycine dehydrogenase): gcvP (E0H22_09905).
Step 2: [Protein]-S8-aminomethyldihydrolipoyllysine + Tetrahydrofolate <=> Dihydrolipoylprotein + 5,10-Methylenetetrahydrofolate + Ammonia (R04125, EC 2.1.2.10). Catalysed by glycine cleavage system T protein (aminomethyltransferase): gcvT (E0H22_09915).
Step 3: Dihydrolipoylprotein <=> Lipoylprotein. Dihydrolipoylprotein + NAD+ <=> Lipoylprotein + NADH + H+ (R03815, EC 1.8.1.4). Catalysed by dihydrolipoyl dehydrogenase: E0H22_00920, lpdA.
Step 4: From the substrate of step 2: Glycine + Tetrahydrofolate <=> Ammonia + 5,10-Methylenetetrahydrofolate. Glycine + Tetrahydrofolate + NAD+ <=> 5,10-Methylenetetrahydrofolate + Ammonia + CO2 + NADH + H+ (R01221, EC 1.4.1.27). Catalysed by glycine cleavage system P protein (glycine dehydrogenase): gcvP; dihydrolipoyl dehydrogenase: E0H22_00920, lpdA; glycine cleavage system T protein (aminomethyltransferase): gcvT; glycine cleavage system H protein: gcvH (E0H22_09910).

Reaction sequence 30
Step 1: Nitrate <=> Nitrite. Nitrite + Acceptor + H2O <=> Nitrate + Reduced acceptor (R00798, EC 1.7.99.-). Catalysed by assimilatory nitrate reductase catalytic subunit: E0H22_18740.
Step 2: Nitrite <=> Ammonia. Ammonia + 2 H2O + 6 Oxidized ferredoxin <=> Nitrite + 6 Reduced ferredoxin + 6 H+ (R00790, EC 1.7.7.1). Catalysed by ferredoxin-nitrite reductase: E0H22_14205. Alternatively: Ammonia + 3 NAD+ + 2 H2O <=> Nitrite + 3 NADH + 3 H+ (R00787, EC 1.7.1.4). Catalysed by nitrite reductase [NAD(P)H] large subunit: E0H22_18745. Alternatively: Ammonia + 3 NADP+ + 2 H2O <=> Nitrite + 3 NADPH + 3 H+ (R00789, EC 1.7.1.4). Catalysed by nitrite reductase [NAD(P)H] large subunit: E0H22_18745.

Reaction sequence 31
Step 1: 3-Methyl-2-oxobutanoic acid + Acetyl-CoA <=> alpha-Isopropylmalate. alpha-Isopropylmalate + CoA <=> Acetyl-CoA + 3-Methyl-2-oxobutanoic acid + H2O (R01213, EC 2.3.3.13). Catalysed by 2-isopropylmalate synthase: E0H22_09065.
Step 2: alpha-Isopropylmalate => (2R,3S)-3-Isopropylmalate. alpha-Isopropylmalate <=> 2-Isopropylmaleate + H2O (R03968, EC 4.2.1.33). Catalysed by 3-isopropylmalate/(R)-2-methylmalate dehydratase large subunit: leuC (E0H22_00700); 3-isopropylmalate/(R)-2-methylmalate dehydratase small subunit: leuD (E0H22_00660). Then: (2R,3S)-3-Isopropylmalate <=> 2-Isopropylmaleate + H2O (R04001, EC 4.2.1.33). Catalysed by 3-isopropylmalate/(R)-2-methylmalate dehydratase large subunit: leuC; 3-isopropylmalate/(R)-2-methylmalate dehydratase small subunit: leuD.
Step 3: (2R,3S)-3-Isopropylmalate <=> 4-Methyl-2-oxopentanoate. (2R,3S)-3-Isopropylmalate + NAD+ <=> (2S)-2-Isopropyl-3-oxosuccinate + NADH + H+ (R04426, EC 1.1.1.85). Catalysed by 3-isopropylmalate dehydrogenase: leuB (E0H22_00635). Then: 4-Methyl-2-oxopentanoate + CO2 <=> (2S)-2-Isopropyl-3-oxosuccinate (R01652). Non-enzymatic.

Reaction sequence 32 (genes listed for only part of it)
Step 1: Acetyl-CoA <=> Malonyl-CoA. ATP + Acetyl-CoA + HCO3- <=> ADP + Orthophosphate + Malonyl-CoA (R00742, EC 6.4.1.2). Catalysed by acetyl-CoA carboxylase, biotin carboxylase subunit: accC (E0H22_15190); acetyl-CoA carboxylase carboxyl transferase subunit alpha: E0H22_04735; acetyl-CoA carboxylase carboxyl transferase subunit beta: E0H22_01850; acetyl-CoA carboxylase biotin carboxyl carrier protein: accB (E0H22_15185); acetyl-CoA/propionyl-CoA/long-chain acyl-CoA carboxylase, biotin carboxylase, biotin carboxyl carrier protein: E0H22_25270.
Step 2: Malonyl-CoA <=> Malonyl-[acyl-carrier protein]. Malonyl-CoA + Acyl-carrier protein <=> CoA + Malonyl-[acyl-carrier protein] (R01626, EC 2.3.1.39). Catalysed by [acyl-carrier-protein] S-malonyltransferase: fabD (E0H22_12150).
Step 3: From the substrate of step 1: Acetyl-CoA <=> Acetyl-[acyl-carrier protein]. Reaction R01624. No gene is listed for this step.
Step 4: Acetyl-[acyl-carrier protein] + Malonyl-[acyl-carrier protein] <=> Acetoacetyl-[acp]. Reaction R04355 (E0H22_00475, E0H22_11235, E0H22_11240, fabF), as in step 1 of reaction sequence 1.
* Alternative to steps 3-4: Acetyl-CoA + Malonyl-[acyl-carrier protein] <=> Acetoacetyl-[acp]. Acetyl-CoA + Malonyl-[acyl-carrier protein] <=> Acetoacetyl-[acp] + CoA + CO2 (R10707, EC 2.3.1.180). Catalysed by 3-oxoacyl-[acyl-carrier-protein] synthase III: E0H22_12490.

Reaction sequence 33
Step 1: D-Glucose 1-phosphate <=> dTDP-glucose. dTTP + D-Glucose 1-phosphate <=> Diphosphate + dTDP-glucose (R02328, EC 2.7.7.24). Catalysed by glucose-1-phosphate thymidylyltransferase: rfbA (E0H22_09185).
Step 2: dTDP-glucose <=> dTDP-4-oxo-6-deoxy-D-glucose. dTDP-glucose <=> dTDP-4-oxo-6-deoxy-D-glucose + H2O (R06513, EC 4.2.1.46). Catalysed by dTDP-glucose 4,6-dehydratase: rfbB (E0H22_09200).
Step 3: dTDP-4-oxo-6-deoxy-D-glucose <=> dTDP-4-dehydro-beta-L-rhamnose (R06514, EC 5.1.3.13). Catalysed by dTDP-4-dehydrorhamnose 3,5-epimerase: rfbC (E0H22_09195).
Step 4: dTDP-4-dehydro-beta-L-rhamnose <=> dTDP-L-rhamnose. dTDP-L-rhamnose + NADP+ <=> dTDP-4-dehydro-beta-L-rhamnose + NADPH + H+ (R02777, EC 1.1.1.133). Catalysed by dTDP-4-dehydrorhamnose reductase: rfbD (E0H22_09190).

Reaction sequence 34
Step 1: Octanoyl-[acp] <=> [Lipoyl-carrier protein E2]-N6-octanoyl-L-lysine. Octanoyl-[acp] + Lipoyl-carrier protein E2 <=> [Lipoyl-carrier protein E2]-N6-octanoyl-L-lysine + Acyl-carrier protein (R12427, EC 2.3.1.181). Catalysed by lipoyl(octanoyl) transferase: lipB (E0H22_11470).
Step 2: [Lipoyl-carrier protein E2]-N6-octanoyl-L-lysine <=> Enzyme N6-(dihydrolipoyl)lysine. [Lipoyl-carrier protein E2]-N6-octanoyl-L-lysine + [Fe-S] cluster scaffold protein carrying a [4Fe-4S]2+ cluster + 2 S-Adenosyl-L-methionine + 2 Reduced [2Fe-2S] ferredoxin + 8 H+ <=> Enzyme N6-(dihydrolipoyl)lysine + [Fe-S] cluster scaffold protein + 2 Hydrogen sulfide + 4 Fe2+ + 2 L-Methionine + 2 5'-Deoxyadenosine + 2 Oxidized [2Fe-2S] ferredoxin (R12423, EC 2.8.1.8). Catalysed by lipoyl synthase: lipA (E0H22_13765).
Step 3: From the substrate of step 1: Octanoyl-[acp] <=> [Glycine cleavage system H]-N6-octanoyl-L-lysine. Octanoyl-[acp] + Glycine cleavage system H <=> [Glycine cleavage system H]-N6-octanoyl-L-lysine + Acyl-carrier protein (R12428, EC 2.3.1.181). Catalysed by lipoyl(octanoyl) transferase: lipB.
Step 4: [Glycine cleavage system H]-N6-octanoyl-L-lysine <=> Dihydrolipoylprotein. [Glycine cleavage system H]-N6-octanoyl-L-lysine + [Fe-S] cluster scaffold protein carrying a [4Fe-4S]2+ cluster + 2 S-Adenosyl-L-methionine + 2 Reduced [2Fe-2S] ferredoxin + 8 H+ <=> Dihydrolipoylprotein + [Fe-S] cluster scaffold protein + 2 Hydrogen sulfide + 4 Fe2+ + 2 L-Methionine + 2 5'-Deoxyadenosine + 2 Oxidized [2Fe-2S] ferredoxin (R12424, EC 2.8.1.8). Catalysed by lipoyl synthase: lipA.

Reaction sequence 35
Step 1: GMP <=> Guanosine. GMP + H2O <=> Guanosine + Orthophosphate (R01227, EC 3.1.3.5). Catalysed by 5'-nucleotidase: E0H22_19585; 5'/3'-nucleotidase: surE.
Step 2: Guanosine <=> Guanine. Guanosine + Orthophosphate <=> Guanine + alpha-D-Ribose 1-phosphate (R02147, EC 2.4.2.1). Catalysed by purine-nucleoside/S-methyl-5'-thioadenosine phosphorylase / adenosine deaminase: pgeF.
Step 3: Guanine <=> Xanthine. Guanine + H2O <=> Xanthine + Ammonia (R01676, EC 3.5.4.3). Catalysed by guanine deaminase: E0H22_12900.
Step 4: Xanthine <=> Urate. Reaction R02103 (E0H22_10860, E0H22_17115, E0H22_10785, E0H22_10855, E0H22_17120, E0H22_10790, E0H22_10850, E0H22_17125), as in step 7 of reaction sequence 22.

Reaction sequence 36
Step 1: 3-Phospho-D-glycerate <=> 3-Phosphonooxypyruvate. 3-Phospho-D-glycerate + NAD+ <=> 3-Phosphonooxypyruvate + NADH + H+ (R01513, EC 1.1.1.95). Catalysed by D-3-phosphoglycerate dehydrogenase / 2-oxoglutarate reductase: E0H22_07095, E0H22_11005, E0H22_13960, E0H22_14110, E0H22_19955, E0H22_20300.
Step 2: 3-Phosphonooxypyruvate <=> O-Phospho-L-serine. O-Phospho-L-serine + 2-Oxoglutarate <=> 3-Phosphonooxypyruvate + L-Glutamate (R04173, EC 2.6.1.52). Catalysed by phosphoserine aminotransferase: E0H22_07090.
Step 3: O-Phospho-L-serine <=> L-Serine. O-Phospho-L-serine + H2O <=> L-Serine + Orthophosphate (R00582, EC 3.1.3.3). Catalysed by phosphoserine phosphatase: serB (E0H22_08975).

Reaction sequence 37
Step 1: L-Glutamate <=> L-Glutamyl 5-phosphate. ATP + L-Glutamate <=> ADP + L-Glutamyl 5-phosphate (R00239, EC 2.7.2.11). Catalysed by glutamate 5-kinase: E0H22_02180.
Step 2: L-Glutamyl 5-phosphate <=> L-Glutamate 5-semialdehyde. L-Glutamate 5-semialdehyde + Orthophosphate + NADP+ <=> L-Glutamyl 5-phosphate + NADPH + H+ (R03313, EC 1.2.1.41). Catalysed by glutamate-5-semialdehyde dehydrogenase: E0H22_01030.
Step 3: L-Glutamate 5-semialdehyde <=> (S)-1-Pyrroline-5-carboxylate. L-Glutamate 5-semialdehyde <=> (S)-1-Pyrroline-5-carboxylate + H2O (R03314). Non-enzymatic.
Step 4: (S)-1-Pyrroline-5-carboxylate <=> L-Proline. L-Proline + NADP+ <=> (S)-1-Pyrroline-5-carboxylate + NADPH + H+ (R01251, EC 1.5.1.2). Catalysed by pyrroline-5-carboxylate reductase: E0H22_06785.

Reaction sequence 38
Step 1: Propanoyl-CoA <=> (S)-Methylmalonyl-CoA. ATP + Propanoyl-CoA + HCO3- <=> ADP + Orthophosphate + (S)-Methylmalonyl-CoA (R01859, EC 6.4.1.3). Catalysed by propionyl-CoA carboxylase alpha subunit: E0H22_11455; propionyl-CoA carboxylase beta subunit: E0H22_16555; acetyl-CoA/propionyl-CoA/long-chain acyl-CoA carboxylase, biotin carboxylase, biotin carboxyl carrier protein: E0H22_25270.
Step 2: (S)-Methylmalonyl-CoA <=> (R)-Methylmalonyl-CoA. (R)-Methylmalonyl-CoA <=> (S)-Methylmalonyl-CoA (R02765, EC 5.1.99.1). Catalysed by methylmalonyl-CoA/ethylmalonyl-CoA epimerase: mce (E0H22_12790).
Step 3: (R)-Methylmalonyl-CoA <=> Succinyl-CoA (R00833, EC 5.4.99.2). Catalysed by methylmalonyl-CoA mutase: E0H22_17895, E0H22_17910.

Reaction sequence 39
Step 1: Phosphatidylethanolamine <=> Phosphatidyl-N-methylethanolamine. S-Adenosyl-L-methionine + Phosphatidylethanolamine <=> S-Adenosyl-L-homocysteine + Phosphatidyl-N-methylethanolamine (R02056, EC 2.1.1.17). Catalysed by phosphatidylethanolamine/phosphatidyl-N-methylethanolamine N-methyltransferase: E0H22_01605, E0H22_07535, E0H22_25380.
Step 2: Phosphatidyl-N-methylethanolamine <=> Phosphatidyl-N-dimethylethanolamine. S-Adenosyl-L-methionine + Phosphatidyl-N-methylethanolamine <=> S-Adenosyl-L-homocysteine + Phosphatidyl-N-dimethylethanolamine (R03424, EC 2.1.1.71). Catalysed by phosphatidylethanolamine/phosphatidyl-N-methylethanolamine N-methyltransferase: E0H22_01605, E0H22_07535, E0H22_25380.
Step 3: Phosphatidyl-N-dimethylethanolamine <=> Phosphatidylcholine. S-Adenosyl-L-methionine + Phosphatidyl-N-dimethylethanolamine <=> S-Adenosyl-L-homocysteine + Phosphatidylcholine (R01320, EC 2.1.1.71). Catalysed by phosphatidylethanolamine/phosphatidyl-N-methylethanolamine N-methyltransferase: E0H22_01605, E0H22_07535, E0H22_25380.

Reaction sequence 40
Step 1: Phosphatidate <=> CDP-diacylglycerol. CTP + Phosphatidate <=> Diphosphate + CDP-diacylglycerol (R01799, EC 2.7.7.41). Catalysed by phosphatidate cytidylyltransferase: E0H22_12855.
Step 2: CDP-diacylglycerol <=> Phosphatidylserine. CDP-diacylglycerol + L-Serine <=> CMP + Phosphatidylserine (R01800, EC 2.7.8.8). Catalysed by CDP-diacylglycerol---serine O-phosphatidyltransferase: pssA (E0H22_11180).
Step 3: Phosphatidylserine <=> Phosphatidylethanolamine. Phosphatidylserine <=> Phosphatidylethanolamine + CO2 (R02055, EC 4.1.1.65). Catalysed by phosphatidylserine decarboxylase: E0H22_11175.

Reaction sequence 41
Step 1: Carbamoyl phosphate + L-Ornithine <=> L-Citrulline. Carbamoyl phosphate + L-Ornithine <=> Orthophosphate + L-Citrulline (R01398, EC 2.1.3.3). Catalysed by ornithine carbamoyltransferase: argF (E0H22_03020).
Step 2: L-Citrulline + L-Aspartate <=> N-(L-Arginino)succinate. ATP + L-Citrulline + L-Aspartate <=> AMP + Diphosphate + N-(L-Arginino)succinate (R01954, EC 6.3.4.5). Catalysed by argininosuccinate synthase: argG (E0H22_02030).
Step 3: N-(L-Arginino)succinate <=> L-Arginine + Fumarate. N-(L-Arginino)succinate <=> Fumarate + L-Arginine (R01086, EC 4.3.2.1). Catalysed by argininosuccinate lyase: argH (E0H22_23405).

Reaction sequence 42
Step 1: D-Fructose 6-phosphate <=> D-Mannose 6-phosphate. D-Mannose 6-phosphate <=> D-Fructose 6-phosphate (R00772, EC 5.3.1.8). Catalysed by mannose-1-phosphate guanylyltransferase / mannose-6-phosphate isomerase: E0H22_09520.
Step 2: D-Mannose 6-phosphate <=> D-Mannose 1-phosphate (R01818, EC 5.4.2.8). Catalysed by phosphomannomutase / phosphoglucomutase: E0H22_23015.
Step 3: D-Mannose 1-phosphate <=> GDP-mannose. GTP + D-Mannose 1-phosphate <=> Diphosphate + GDP-mannose (R00885, EC 2.7.7.13). Catalysed by mannose-1-phosphate guanylyltransferase / mannose-6-phosphate isomerase: E0H22_09520.

Reaction sequence 43
Step 1: L-Serine <=> O-Acetyl-L-serine. L-Serine + Acetyl-CoA <=> O-Acetyl-L-serine + CoA (R00586, EC 2.3.1.30). Catalysed by serine O-acetyltransferase: cysE (E0H22_17435).
Step 2: O-Acetyl-L-serine + Hydrogen sulfide <=> L-Cysteine. O-Acetyl-L-serine + Hydrogen sulfide <=> L-Cysteine + Acetate (R00897, EC 2.5.1.47). Catalysed by cysteine synthase: E0H22_13680.

Reaction sequence 44
Step 1: L-Arginine <=> L-Ornithine. L-Arginine + H2O <=> L-Ornithine + Urea (R00551, EC 3.5.3.1). Catalysed by arginase: rocF (E0H22_19750).
Step 2: L-Ornithine <=> Putrescine. L-Ornithine <=> Putrescine + CO2 (R00670, EC 4.1.1.17). Catalysed by ornithine decarboxylase: E0H22_05600, E0H22_12935.

Reaction sequence 45
Step 1: L-Glutamate <=> gamma-L-Glutamyl-L-cysteine. ATP + L-Glutamate + L-Cysteine <=> ADP + Orthophosphate + gamma-L-Glutamyl-L-cysteine (R00894, EC 6.3.2.2). Catalysed by glutamate---cysteine ligase: E0H22_03330.
Step 2: gamma-L-Glutamyl-L-cysteine <=> Glutathione. ATP + gamma-L-Glutamyl-L-cysteine + Glycine <=> ADP + Orthophosphate + Glutathione (R00497, EC 6.3.2.3). Catalysed by glutathione synthase: E0H22_01440.

Reaction sequence 46
Step 1: (S)-Malate <=> Pyruvate + CO2. (S)-Malate + NADP+ <=> Pyruvate + CO2 + NADPH + H+ (R00216, EC 1.1.1.40). Catalysed by malate dehydrogenase (oxaloacetate-decarboxylating)(NADP+): E0H22_12390.
Step 2: Pyruvate <=> Phosphoenolpyruvate. ATP + Pyruvate + Orthophosphate <=> AMP + Phosphoenolpyruvate + Diphosphate (R00206, EC 2.7.9.1). Catalysed by pyruvate, orthophosphate dikinase: E0H22_06045.

Reaction sequence 47
Step 1: L-Proline <=> (S)-1-Pyrroline-5-carboxylate. L-Proline + Quinone <=> (S)-1-Pyrroline-5-carboxylate + Hydroquinone (R01253, EC 1.5.5.2). Catalysed by RHH-type transcriptional regulator, proline utilization regulon repressor / proline dehydrogenase / delta 1-pyrroline-5-carboxylate dehydrogenase: putA (E0H22_07340).
Step 2: (S)-1-Pyrroline-5-carboxylate <=> L-Glutamate 5-semialdehyde. L-Glutamate 5-semialdehyde <=> (S)-1-Pyrroline-5-carboxylate + H2O (R03314). Non-enzymatic.
Step 3: L-Glutamate 5-semialdehyde <=> L-Glutamate. L-Glutamate 5-semialdehyde + NADP+ + H2O <=> L-Glutamate + NADPH + H+ (R13148, EC 1.2.1.88). Catalysed by RHH-type transcriptional regulator, proline utilization regulon repressor / proline dehydrogenase / delta 1-pyrroline-5-carboxylate dehydrogenase: putA.

Reaction sequence 48
Step 1: GDP-mannose <=> GDP-4-dehydro-6-deoxy-D-mannose. GDP-mannose <=> GDP-4-dehydro-6-deoxy-D-mannose + H2O (R00888, EC 4.2.1.47). Catalysed by GDPmannose 4,6-dehydratase: gmd (E0H22_09480).
Step 2: GDP-4-dehydro-6-deoxy-D-mannose <=> GDP-L-fucose. GDP-L-fucose + NADP+ <=> GDP-4-dehydro-6-deoxy-D-mannose + NADPH + H+ (R05692, EC 1.1.1.271). Catalysed by GDP-L-fucose synthase: E0H22_09475.

Reaction sequence 49
Step 1: UDP-glucose <=> UDP-glucuronate. UDP-glucose + H2O + 2 NAD+ <=> UDP-glucuronate + 2 NADH + 2 H+ (R00286, EC 1.1.1.22). Catalysed by UDPglucose 6-dehydrogenase: E0H22_09420, E0H22_19030.
Step 2: UDP-glucuronate <=> UDP-D-galacturonate (R01385, EC 5.1.3.6). Catalysed by UDP-glucuronate 4-epimerase: E0H22_09515.

Reaction sequence 50 (genes listed for only part of it)
Step 1: CO2 + D-Ribulose 1,5-bisphosphate <=> 3-Phospho-D-glycerate. Reaction R00024. No gene is listed for this step.
Step 2: 3-Phospho-D-glycerate <=> 3-Phospho-D-glyceroyl phosphate. Reaction R01512 (E0H22_20970), as in step 4 of reaction sequence 12.
Step 3: 3-Phospho-D-glyceroyl phosphate <=> D-Glyceraldehyde 3-phosphate. Reaction R01061 (gap), as in step 5 of reaction sequence 12.
Step 4: D-Glyceraldehyde 3-phosphate <=> Glycerone phosphate. Reaction R01015 (E0H22_12990), as in step 6 of reaction sequence 12.
Step 5: D-Glyceraldehyde 3-phosphate + Glycerone phosphate <=> D-Fructose 1,6-bisphosphate. Reaction R01068 (E0H22_20995, E0H22_20980), as in step 7 of reaction sequence 12.
Step 6: D-Fructose 1,6-bisphosphate <=> D-Fructose 6-phosphate. Reaction R00762 (E0H22_19800, glpX), as in step 8 of reaction sequence 12.
Step 7: D-Fructose 6-phosphate + D-Glyceraldehyde 3-phosphate <=> D-Erythrose 4-phosphate + D-Xylulose 5-phosphate. Reaction R01067 (tkt), as in step 8 of reaction sequence 4.
Step 8: D-Erythrose 4-phosphate + Glycerone phosphate <=> Sedoheptulose 1,7-bisphosphate. Sedoheptulose 1,7-bisphosphate <=> Glycerone phosphate + D-Erythrose 4-phosphate (R01829, EC 4.1.2.13). Catalysed by fructose-bisphosphate aldolase, class I: E0H22_20995; fructose-bisphosphate aldolase, class II: E0H22_20980.
Step 9: From the product of step 7: D-Erythrose 4-phosphate + D-Fructose 6-phosphate <=> Sedoheptulose 7-phosphate + D-Glyceraldehyde 3-phosphate. Reaction R08575 (E0H22_08135), as in step 7 of reaction sequence 4.
Step 10: From the product of step 8: Sedoheptulose 1,7-bisphosphate <=> Sedoheptulose 7-phosphate. Sedoheptulose 1,7-bisphosphate + H2O <=> Sedoheptulose 7-phosphate + Orthophosphate (R01845, EC 3.1.3.11, 3.1.3.37). Catalysed by fructose-1,6-bisphosphatase II / sedoheptulose-1,7-bisphosphatase: glpX.
Step 11: Sedoheptulose 7-phosphate + D-Glyceraldehyde 3-phosphate <=> D-Ribose 5-phosphate + D-Xylulose 5-phosphate. Reaction R01641 (tkt), as in step 6 of reaction sequence 4.
Step 12: D-Ribose 5-phosphate <=> D-Ribulose 5-phosphate. Reaction R01056 (rpiA), as in step 5 of reaction sequence 4.
Step 13: From the product of step 11: D-Xylulose 5-phosphate <=> D-Ribulose 5-phosphate. Reaction R01529 (E0H22_10260), as in step 4 of reaction sequence 4.
Step 14: D-Ribulose 5-phosphate <=> D-Ribulose 1,5-bisphosphate. Reaction R01523. No gene is listed for this step.

Reaction sequence 51 (genes listed for only part of it)
Step 1: UDP-N-acetyl-alpha-D-glucosamine <=> UDP-3-O-(3-hydroxytetradecanoyl)-N-acetylglucosamine. (3R)-3-Hydroxytetradecanoyl-[acyl-carrier protein] + UDP-N-acetyl-alpha-D-glucosamine <=> Acyl-carrier protein + UDP-3-O-(3-hydroxytetradecanoyl)-N-acetylglucosamine (R04567, EC 2.3.1.129). Catalysed by UDP-N-acetylglucosamine acyltransferase: E0H22_12885.
Step 2: UDP-3-O-(3-hydroxytetradecanoyl)-N-acetylglucosamine <=> UDP-3-O-(3-hydroxytetradecanoyl)-D-glucosamine. UDP-3-O-(3-hydroxytetradecanoyl)-N-acetylglucosamine + H2O <=> UDP-3-O-(3-hydroxytetradecanoyl)-D-glucosamine + Acetate (R04587, EC 3.5.1.108). Catalysed by UDP-3-O-[3-hydroxymyristoyl] N-acetylglucosamine deacetylase: E0H22_08750.
Step 3: UDP-3-O-(3-hydroxytetradecanoyl)-D-glucosamine <=> UDP-2,3-bis(3-hydroxytetradecanoyl)glucosamine. UDP-3-O-(3-hydroxytetradecanoyl)-D-glucosamine + (3R)-3-Hydroxytetradecanoyl-[acyl-carrier protein] <=> UDP-2,3-bis(3-hydroxytetradecanoyl)glucosamine + Acyl-carrier protein (R04550, EC 2.3.1.191). Catalysed by UDP-3-O-[3-hydroxymyristoyl] glucosamine N-acyltransferase: lpxD (E0H22_12875).
Step 4: UDP-2,3-bis(3-hydroxytetradecanoyl)glucosamine <=> Lipid X. UDP-2,3-bis(3-hydroxytetradecanoyl)glucosamine + H2O <=> UMP + Lipid X (R04549, EC 3.6.1.54). Catalysed by UDP-2,3-diacylglucosamine hydrolase: E0H22_12890.
Step 5: UDP-2,3-bis(3-hydroxytetradecanoyl)glucosamine + Lipid X <=> Lipid A disaccharide. UDP-2,3-bis(3-hydroxytetradecanoyl)glucosamine + Lipid X <=> UDP + Lipid A disaccharide (R04606, EC 2.4.1.182). Catalysed by lipid-A-disaccharide synthase: lpxB (E0H22_12895).
Step 6: Lipid A disaccharide <=> 2,3,2'3'-Tetrakis(3-hydroxytetradecanoyl)-D-glucosaminyl-1,6-beta-D-glucosamine 1,4'-bisphosphate. ATP + Lipid A disaccharide <=> ADP + 2,3,2'3'-Tetrakis(3-hydroxytetradecanoyl)-D-glucosaminyl-1,6-beta-D-glucosamine 1,4'-bisphosphate (R04657, EC 2.7.1.130). Catalysed by tetraacyldisaccharide 4'-kinase: E0H22_06540.
Step 7: 2,3,2'3'-Tetrakis(3-hydroxytetradecanoyl)-D-glucosaminyl-1,6-beta-D-glucosamine 1,4'-bisphosphate <=> 3-Deoxy-D-manno-octulosonyl-lipid IV(A). 2,3,2'3'-Tetrakis(3-hydroxytetradecanoyl)-D-glucosaminyl-1,6-beta-D-glucosamine 1,4'-bisphosphate + CMP-3-deoxy-D-manno-octulosonate <=> 3-Deoxy-D-manno-octulosonyl-lipid IV(A) + CMP (R04658, EC 2.4.99.12). Catalysed by 3-deoxy-D-manno-octulosonic-acid transferase: E0H22_06535.
Step 8: 3-Deoxy-D-manno-octulosonyl-lipid IV(A) <=> KDO2-lipid IVA. 3-Deoxy-D-manno-octulosonyl-lipid IV(A) + CMP-3-deoxy-D-manno-octulosonate <=> KDO2-lipid IVA + CMP (R05074, EC 2.4.99.13). Catalysed by 3-deoxy-D-manno-octulosonic-acid transferase: E0H22_06535.
Step 9: KDO2-lipid IVA <=> Lauroyl-KDO2-lipid IV(A). Dodecanoyl-[acyl-carrier protein] + KDO2-lipid IVA <=> Lauroyl-KDO2-lipid IV(A) + Acyl-carrier protein (R05146, EC 2.3.1.241). Catalysed by Kdo2-lipid IVA lauroyltransferase/acyltransferase: E0H22_11225.
Step 10: Lauroyl-KDO2-lipid IV(A) <=> KDO2-lipid A. Reaction R05075. No gene is listed for this step.

Reaction sequence 52 (genes listed for only part of it)
Step 1: L-Aspartate <=> 4-Phospho-L-aspartate. Reaction R00480 (E0H22_04990), as in step 1 of reaction sequence 9.
Step 2: 4-Phospho-L-aspartate <=> L-Aspartate 4-semialdehyde. Reaction R02291 (E0H22_00645), as in step 2 of reaction sequence 9.
Step 3: L-Aspartate 4-semialdehyde <=> L-Homoserine. Reaction R01773 (E0H22_13235), as in step 3 of reaction sequence 19. Alternatively: Reaction R01775 (E0H22_13235), as in step 3 of reaction sequence 19.
Step 4: L-Homoserine <=> O-Succinyl-L-homoserine. Succinyl-CoA + L-Homoserine <=> CoA + O-Succinyl-L-homoserine (R01777, EC 2.3.1.46). Catalysed by homoserine O-acetyltransferase/O-succinyltransferase: E0H22_08510, E0H22_12315, E0H22_23645.
Step 5: O-Succinyl-L-homoserine <=> L-Cystathionine. Reaction R03260. No gene is listed for this step.
Step 6: From the product of step 3: L-Homoserine <=> O-Phospho-L-homoserine. Reaction R01771 (E0H22_05200), as in step 4 of reaction sequence 19.
Step 7: O-Phospho-L-homoserine <=> L-Cystathionine. Reaction R13363. No gene is listed for this step.
Step 8: L-Cystathionine <=> L-Homocysteine. L-Cystathionine + H2O <=> L-Homocysteine + Ammonia + Pyruvate (R01286, EC 4.4.1.13). Catalysed by cysteine-S-conjugate beta-lyase: metC (E0H22_13655).
Step 9: L-Homocysteine <=> L-Methionine. 5-Methyltetrahydrofolate + L-Homocysteine <=> Tetrahydrofolate + L-Methionine (R00946, EC 2.1.1.13). Catalysed by 5-methyltetrahydrofolate--homocysteine methyltransferase: metH (E0H22_21480). Alternatively: 5-Methyltetrahydropteroyltri-L-glutamate + L-Homocysteine <=> Tetrahydropteroyltri-L-glutamate + L-Methionine (R04405, EC 2.1.1.14). Catalysed by 5-methyltetrahydropteroyltriglutamate--homocysteine methyltransferase: metE (E0H22_12050), E0H22_17600.

Reaction sequence 53 (genes listed for only part of it)
Step 1: GTP <=> 2,5-Diamino-6-(5-phospho-D-ribosylamino)pyrimidin-4(3H)-one. GTP + 4 H2O <=> Formate + 2,5-Diamino-6-(5-phospho-D-ribosylamino)pyrimidin-4(3H)-one + 2 Orthophosphate (R00425, EC 3.5.4.25). Catalysed by 3,4-dihydroxy 2-butanone 4-phosphate synthase / GTP cyclohydrolase II: ribB (E0H22_19930).
Step 2: 2,5-Diamino-6-(5-phospho-D-ribosylamino)pyrimidin-4(3H)-one <=> 5-Amino-6-(5'-phosphoribosylamino)uracil. 2,5-Diamino-6-(5-phospho-D-ribosylamino)pyrimidin-4(3H)-one + H2O <=> 5-Amino-6-(5'-phosphoribosylamino)uracil + Ammonia (R03459, EC 3.5.4.26). Catalysed by diaminohydroxyphosphoribosylaminopyrimidine deaminase / 5-amino-6-(5-phosphoribosylamino)uracil reductase: ribD (E0H22_12420).
Step 3: 5-Amino-6-(5'-phosphoribosylamino)uracil <=> 5-Amino-6-(5'-phospho-D-ribitylamino)uracil. 5-Amino-6-(5'-phospho-D-ribitylamino)uracil + NADP+ <=> 5-Amino-6-(5'-phosphoribosylamino)uracil + NADPH + H+ (R03458, EC 1.1.1.193). Catalysed by diaminohydroxyphosphoribosylaminopyrimidine deaminase / 5-amino-6-(5-phosphoribosylamino)uracil reductase: ribD.
Step 4: 5-Amino-6-(5'-phospho-D-ribitylamino)uracil <=> 5-Amino-6-(1-D-ribitylamino)uracil. Reaction R07280. No gene is listed for this step.
Step 5: New starting compound: D-Ribulose 5-phosphate <=> L-3,4-Dihydroxybutan-2-one 4-phosphate. D-Ribulose 5-phosphate <=> L-3,4-Dihydroxybutan-2-one 4-phosphate + Formate (R07281, EC 4.1.99.12). Catalysed by 3,4-dihydroxy 2-butanone 4-phosphate synthase / GTP cyclohydrolase II: ribB.
Step 6: 5-Amino-6-(1-D-ribitylamino)uracil + L-3,4-Dihydroxybutan-2-one 4-phosphate <=> 6,7-Dimethyl-8-(D-ribityl)lumazine. 5-Amino-6-(1-D-ribitylamino)uracil + L-3,4-Dihydroxybutan-2-one 4-phosphate <=> 6,7-Dimethyl-8-(D-ribityl)lumazine + 2 H2O + Orthophosphate (R04457, EC 2.5.1.78). Catalysed by 6,7-dimethyl-8-ribityllumazine synthase: E0H22_06800, E0H22_12430.
Step 7: 6,7-Dimethyl-8-(D-ribityl)lumazine <=> Riboflavin. 2 6,7-Dimethyl-8-(D-ribityl)lumazine <=> Riboflavin + 5-Amino-6-(1-D-ribitylamino)uracil (R00066, EC 2.5.1.9). Catalysed by riboflavin synthase: E0H22_12425.
Step 8: Riboflavin <=> FMN. ATP + Riboflavin <=> ADP + FMN (R00549, EC 2.7.1.26). Catalysed by riboflavin kinase / FMN adenylyltransferase: E0H22_06645.
Step 9: FMN <=> FAD. ATP + FMN <=> Diphosphate + FAD (R00161, EC 2.7.7.2). Catalysed by riboflavin kinase / FMN adenylyltransferase: E0H22_06645.

Reaction sequence 54 (genes listed for only part of it)
Step 1: L-Glutamate <=> L-Glutamyl-tRNA(Glu). tRNA(Glu) + L-Glutamate + ATP <=> L-Glutamyl-tRNA(Glu) + Diphosphate + AMP (R05578, EC 6.1.1.17). Catalysed by glutamyl-tRNA synthetase: E0H22_12910.
Step 2: L-Glutamyl-tRNA(Glu) <=> (S)-4-Amino-5-oxopentanoate. Reaction R04109. No gene is listed for this step.
Step 3: (S)-4-Amino-5-oxopentanoate <=> 5-Aminolevulinate. Reaction R02272. No gene is listed for this step.
Step 4: 5-Aminolevulinate <=> Porphobilinogen. 2 5-Aminolevulinate <=> Porphobilinogen + 2 H2O (R00036, EC 4.2.1.24). Catalysed by porphobilinogen synthase: hemB (E0H22_11720).
Step 5: Porphobilinogen <=> Hydroxymethylbilane. 4 Porphobilinogen + H2O <=> Hydroxymethylbilane + 4 Ammonia (R00084, EC 2.5.1.61). Catalysed by hydroxymethylbilane synthase: hemC (E0H22_05840).
Step 6: Hydroxymethylbilane <=> Uroporphyrinogen III. Hydroxymethylbilane <=> Uroporphyrinogen III + H2O (R03165, EC 4.2.1.75). Catalysed by uroporphyrinogen-III synthase: E0H22_01050, E0H22_09375.
Step 7: Uroporphyrinogen III <=> Coproporphyrinogen III. Uroporphyrinogen III <=> Coproporphyrinogen III + 4 CO2 (R03197, EC 4.1.1.37). Catalysed by uroporphyrinogen decarboxylase: E0H22_19815.
Step 8: Coproporphyrinogen III <=> Protoporphyrinogen IX. Coproporphyrinogen III + Oxygen <=> Protoporphyrinogen IX + 2 CO2 + 2 H2O (R03220, EC 1.3.3.3). Catalysed by coproporphyrinogen III oxidase: E0H22_19810.
Step 9: Protoporphyrinogen IX <=> Protoporphyrin. Protoporphyrinogen IX + 3 Acceptor <=> Protoporphyrin + 3 Reduced acceptor (R12605, EC 1.3.99.-). Catalysed by protoporphyrinogen IX oxidase: hemJ (E0H22_01330).
Step 10: Protoporphyrin <=> Heme. Protoporphyrin + Fe2+ <=> Heme + 2 H+ (R00310, EC 4.98.1.1). Catalysed by protoporphyrin/coproporphyrin ferrochelatase: E0H22_05630.

Reaction sequence 55
Step 1: D-Glyceraldehyde 3-phosphate + Pyruvate <=> 1-Deoxy-D-xylulose 5-phosphate. Pyruvate + D-Glyceraldehyde 3-phosphate <=> 1-Deoxy-D-xylulose 5-phosphate + CO2 (R05636, EC 2.2.1.7). Catalysed by 1-deoxy-D-xylulose-5-phosphate synthase: E0H22_07750, E0H22_24265.

Name of this pathway: Metabolic pathways - Rhodopseudomonas boonkerdii
KEGG pathway rbk01100
